AGORA2 Salmonella enterica subsp enterica serovar Agona str 49 E 09: ROS detoxification
Organism: Salmonella enterica subsp enterica serovar Agona str 49 E 09
3 reactions and 9 genes.

1. Superoxide Dismutase (SPODM), EC 1.15.1.1
   2 H+ + 2 superoxide → Hydrogen peroxide + O2  (cytosol)
   Genes: SA49_RS23955 or (SA49_RS14110 or WP_000007294.1) or SA49_RS14070 or WP_000122632.1

2. hydrogen peroxide reductase (thioredoxin) (THIORDXi), EC 1.11.1.7
   Hydrogen peroxide + Reduced thioredoxin → 2 H2O + Oxidized thioredoxin  (cytosol)
   Genes: SA49_RS25790

3. Hydrogen-Peroxide:Hydrogen-Peroxide Oxidoreductase Ec:1.11.1.6 (r0010)
   2 Hydrogen peroxide → 2 H2O + O2  (cytosol)
   Genes: (SA49_RS14620 or WP_000019105.1 or SA49_RS24210) or (SA49_RS24210 or SA49_RS14620 or WP_000019105.1)